# Cardiolipin Biosynthesis CL(11:0/a-21:0/22:0/24:0) (SMP0613398)

Organism: Rattus norvegicus
Category: Metabolite Pathway / Metabolic
Propagated by homology from SMP0186592

## Description
Cardiolipin (CL) is an important component of the inner mitochondrial membrane where it constitutes about 20% of the total lipid composition. It is essential for the optimal function of numerous enzymes that are involved in mitochondrial energy metabolism (Wikipedia). Cardiolipin biosynthesis occurs mainly in the mitochondria, but there also exists an alternative synthesis route for CDP-diacylglycerol that takes place in the endoplasmic reticulum. This second route may supplement this pathway. All membrane-localized enzymes are coloured dark green in the image. First, dihydroxyacetone phosphate (or glycerone phosphate) from glycolysis is used by the cytosolic enzyme glycerol-3-phosphate dehydrogenase [NAD(+)] to synthesize sn-glycerol 3-phosphate. Second, the mitochondrial outer membrane enzyme glycerol-3-phosphate acyltransferase esterifies an acyl-group to the sn-1 position of sn-glycerol 3-phosphate to form 1-acyl-sn-glycerol 3-phosphate (lysophosphatidic acid or LPA). Third, the enzyme 1-acyl-sn-glycerol-3-phosphate acyltransferase converts LPA into phosphatidic acid (PA or 1,2-diacyl-sn-glycerol 3-phosphate) by esterifying an acyl-group to the sn-2 position of the glycerol backbone. PA is then transferred to the inner mitochondrial membrane to continue cardiolipin synthesis. Fourth, magnesium-dependent phosphatidate cytidylyltransferase catalyzes the conversion of PA into CDP-diacylglycerol. Fifth, CDP-diacylglycerol--glycerol-3-phosphate 3-phosphatidyltransferase synthesizes phosphatidylglycerophosphate (PGP). Sixth, phosphatidylglycerophosphatase and protein-tyrosine phosphatase dephosphorylates PGP to form phosphatidylglycerol (PG). Last, cardiolipin synthase catalyzes the synthesis of cardiolipin by transferring a phosphatidyl group from a second CDP-diacylglycerol to PG. It requires a divalent metal cation cofactor.

## References
PMID 15057822, PMID 22673903, PMID 15489334, PMID 15632090